Model Exported from COBRA Toolbox (emilpaulitz/PCM): Alanine, aspartate and glutamate metabolism
Organism: an organism or community that the file does not name
20 reactions and 17 genes.

1. N6-(1,2-dicarboxyethyl)AMP AMP-lyase (fumarate-forming) (R01083), EC 4.3.2.2
   adenylo-succinate => Adenosine 5-monophosphate + Fumarate  (chloroplast)
   Genes: ATTanz_1_1G41250 or ATTanz_1_4G25880

2. 2-(Nomega-L-arginino)succinate arginine-lyase (fumarate-forming) (R01086), EC 4.3.2.1
   N-(L-Arginino)succinate <=> L-Arginine + 2 H+, proton + Fumarate  (chloroplast)
   Genes: ATTanz_1_5G19070

3. L-glutamate:NAD+ oxidoreductase (transaminating) (R00093), EC 1.4.1.14
   Nicotinamide adenine dinucleotide - reduced + alpha-Ketoglutarate, 2-Oxoglutarate + Glutamine + H+, proton => Nicotinamide adenine dinucleotide + 2 Glutamate  (chloroplast)
   Genes: ATTanz_1_5G53180

4. L-Aspartate:2-oxoglutarate aminotransferase (R00355), EC 2.6.1.1
   alpha-Ketoglutarate, 2-Oxoglutarate + Aspartate <=> Glutamate + Oxaloacetate  (chloroplast)
   Genes: ATTanz_1_2G22260 or ATTanz_1_4G39110

5. 5-phosphoribosylamine:diphosphate phospho-alpha-D-ribosyltransferase (glutamate-amidating) (R01072), EC 2.4.2.14
   Diphosphate, Pyrophosphate + Glutamate + 5-phospho-beta-D-ribosylaminium <=> H2O, water + Glutamine + 5-Phosphoribosyl 1-pyrophosphate  (chloroplast)
   Genes: ATTanz_1_2G16920 or ATTanz_1_4G41920 or ATTanz_1_4G45970

6. L-glutamine amidohydrolase (R00256), EC 1.4.7.1, 2.6.1.85, 6.3.4.2, 6.3.5.5
   H2O, water + Glutamine => Ammonia + Glutamate  (chloroplast)
   Genes: ATTanz_1_2G28430 or ATTanz_1_2G40430 or ATTanz_1_5G13010 or ATTanz_1_5G53180

7. L-glutamate:NADP+ oxidoreductase (deaminating) (R00248), EC 1.4.1.13, 1.4.1.3, 1.4.1.4
   H2O, water + Nicotinamide adenine dinucleotide phosphate + Glutamate <=> Nicotinamide adenine dinucleotide phosphate - reduced + Ammonia + alpha-Ketoglutarate, 2-Oxoglutarate + H+, proton  (chloroplast)
   Note: Imported from aragem model, gpr from Uniprot

8. L-glutamate:NADP+ oxidoreductase (transaminating) (R00114), EC 1.4.1.13
   Nicotinamide adenine dinucleotide phosphate - reduced + alpha-Ketoglutarate, 2-Oxoglutarate + Glutamine + H+, proton => Nicotinamide adenine dinucleotide phosphate + 2 Glutamate  (chloroplast)
   Genes: ATTanz_1_5G53180

9. L-glutamate:NAD+ oxidoreductase (deaminating) (R00243), EC 1.4.1.14, 1.4.1.2, 1.4.1.3
   H2O, water + Nicotinamide adenine dinucleotide + Glutamate <=> Nicotinamide adenine dinucleotide - reduced + Ammonia + alpha-Ketoglutarate, 2-Oxoglutarate + H+, proton  (chloroplast)
   Genes: At5g53460
   Note: Imported from aragem model, gpr from Uniprot

10. 4-aminobutanoate:2-oxoglutarate aminotransferase (R01648), EC 2.6.1.19
   alpha-Ketoglutarate, 2-Oxoglutarate + H+, proton + 4-Aminobutanoate <=> Glutamate + Succinate semialdehyde  (chloroplast)
   Note: Evidence and GPR from Uniprot or BRENDA

11. L-glutamate 1-carboxy-lyase (4-aminobutanoate-forming) (R00261), EC 4.1.1.15
   Glutamate + H+, proton => CO2, carbon dioxide + 4-Aminobutanoate  (chloroplast)
   Note: Evidence and GPR from Uniprot or BRENDA

12. carbon-dioxide:ammonia ligase (ADP-forming,carbamate-phosphorylating) (R00149), EC 6.3.4.16
   H2O, water + 2 Adenosine 5-triphosphate + CO2, carbon dioxide + Ammonia => 2 Adenosine 5-diphosphate + Orthophosphate + 3 H+, proton + Carbamoyl phosphate  (chloroplast)
   Genes: At1g29900
   Note: Imported from aragem model, gpr from Uniprot

13. succinate-semialdehyde:NAD+ oxidoreductase (R00713), EC 1.2.1.16, 1.2.1.24
   H2O, water + Nicotinamide adenine dinucleotide + Succinate semialdehyde => Nicotinamide adenine dinucleotide - reduced + H+, proton + Succinate  (chloroplast)
   Note: Evidence and GPR from Uniprot or BRENDA

14. L-Aspartic acid:oxygen oxidoreductase (deaminating) (R00357), EC 1.4.3.16
   H2O, water + O2, oxygen + Aspartate => Ammonia + Hydrogen peroxide + Oxaloacetate  (chloroplast)
   Genes: ATTanz_1_5G22510

15. Asp aminotransferase (R00400), EC 2.6.1.12
   Oxaloacetate + L-Alanine <=> Pyruvate + Aspartate  (chloroplast)
   Genes: ATTanz_1_2G22260 or ATTanz_1_4G39110

16. L-Citrulline:L-aspartate ligase (AMP-forming) (R01954), EC 6.3.4.5
   Adenosine 5-triphosphate + Aspartate + L-Citrulline => Diphosphate, Pyrophosphate + Adenosine 5-monophosphate + N-(L-Arginino)succinate  (chloroplast)
   Genes: ATTanz_1_4G31810

17. L-aspartate:L-glutamine amido-ligase (AMP-forming) (R00578), EC 6.3.5.4
   H2O, water + Adenosine 5-triphosphate + Aspartate + Glutamine => Diphosphate, Pyrophosphate + Adenosine 5-monophosphate + Glutamate + H+, proton + L-Asparagine  (chloroplast)

18. L-asparagine amidohydrolase (R00485), EC 3.5.1.1, 3.5.1.38, 3.5.5.4
   H2O, water + L-Asparagine => Ammonia + Aspartate  (chloroplast)
   Note: Evidence and GPR from Uniprot or BRENDA

19. 2-oxoglutaramate amidohydrolase (R00269), EC 3.5.1.111, 3.5.1.3
   H2O, water + 2-Oxoglutaramate => Ammonia + alpha-Ketoglutarate, 2-Oxoglutarate + H+, proton  (chloroplast)
   Genes: At5g12040
   Note: Imported from aragem model, gpr from Uniprot

20. 2-oxosuccinamate amidohydrolase (R00348), EC 3.5.1.3
   H2O, water + 2-Oxosuccinamate => Ammonia + Oxaloacetate + H+, proton  (chloroplast)
   Genes: At5g12040
   Note: Imported from aragem model, gpr from Uniprot

Genes: ATTanz_1_5G53180, ATTanz_1_2G28430, ATTanz_1_2G40430, ATTanz_1_5G13010, ATTanz_1_2G22260, ATTanz_1_4G39110, ATTanz_1_5G22510, ATTanz_1_2G16920, ATTanz_1_4G41920, ATTanz_1_4G45970, ATTanz_1_1G41250, ATTanz_1_4G25880, ATTanz_1_5G19070, ATTanz_1_4G31810, At1g29900, At5g12040, At5g53460